One subsystem of AGORA2 Bifidobacterium breve ERR2230051, a genome-scale metabolic model of Bifidobacterium breve ERR2230051, version 2.01: 16 reactions and 17 genes.

reaction | equation | compartment | EC | gene rule | PMID
Deoxyribokinase | ATP + 2-deoxy-D-ribose → 2-deoxy-D-ribose 5-phosphate(2-) + ADP + H+ | cytosol | 2.7.1.15 | ERR2230051.contigs.RAST.CDS.1822 or ERR2230051.contigs.RAST.CDS.225 or ERR2230051.contigs.RAST.CDS.1279 | -
Sedoheptulose 1,7-bisphosphate D-glyceraldehyde-3-phosphate-lyase | Sedoheptulose 1,7-bisphosphate ⇌ Dihydroxyacetone phosphate + D-Erythrose 4-phosphate | cytosol | 4.1.2.13 | ERR2230051.contigs.RAST.CDS.1657 | -
Transaldolase | Glyceraldehyde 3-phosphate + Sedoheptulose 7-phosphate ⇌ D-Erythrose 4-phosphate + D-Fructose 6-phosphate | cytosol | 2.2.1.2 | ERR2230051.contigs.RAST.CDS.383 | -
Transketolase | D-Erythrose 4-phosphate + D-xylulose 5-phosphate(2-) ⇌ D-Fructose 6-phosphate + Glyceraldehyde 3-phosphate | cytosol | 2.2.1.1 | ERR2230051.contigs.RAST.CDS.382 | -
Transketolase | alpha-D-Ribose 5-phosphate + D-xylulose 5-phosphate(2-) ⇌ Glyceraldehyde 3-phosphate + Sedoheptulose 7-phosphate | cytosol | 2.2.1.1 | ERR2230051.contigs.RAST.CDS.382 | -
beta-D-Glucose-6-phosphateNADP+ 1-oxoreductase | beta-D-glucose 6-phosphate + NADP+ ⇌ 6-phospho-D-glucono-1,5-lactone + H+ + NADPH | cytosol | 1.1.1.49 | ERR2230051.contigs.RAST.CDS.1538 | -
6-Phosphogluconolactonase | 6-phospho-D-glucono-1,5-lactone + H2O → 6-Phospho-D-gluconate + H+ | cytosol | 3.1.1.31 | ERR2230051.contigs.RAST.CDS.1540 | -
Phosphogluconate Dehydrogenase | 6-Phospho-D-gluconate + NADP+ → CO2 + NADPH + D-ribulose 5-phosphate(2-) | cytosol | 1.1.1.351, 1.1.1.44 | ERR2230051.contigs.RAST.CDS.30 or ERR2230051.contigs.RAST.CDS.1541 | -
Ribulose 5-Phosphate 3-Epimerase | D-ribulose 5-phosphate(2-) ⇌ D-xylulose 5-phosphate(2-) | cytosol | 5.1.3.1 | ERR2230051.contigs.RAST.CDS.312 or ERR2230051.contigs.RAST.CDS.344 | -
D-Xylulose 5-phosphate D-glyceraldehyde-3-phosphate-lyase | phosphate + D-xylulose 5-phosphate(2-) → Acetyl phosphate + Glyceraldehyde 3-phosphate + H2O | cytosol | 4.1.2.22 | ERR2230051.contigs.RAST.CDS.788 | -
Ribose-5-Phosphate Isomerase | alpha-D-Ribose 5-phosphate ⇌ D-ribulose 5-phosphate(2-) | cytosol | 5.3.1.6 | ERR2230051.contigs.RAST.CDS.1175 | -
phosphogluconate dehydrogenase, NAD-dependent | 6-Phospho-D-gluconate + NAD+ → CO2 + NADH + D-ribulose 5-phosphate(2-) | cytosol | - | ERR2230051.contigs.RAST.CDS.30 or ERR2230051.contigs.RAST.CDS.1541 | -
glucose 6-phosphate dehydrogenase | D-Glucose 6-phosphate + NADP+ → 6-phospho-D-glucono-1,5-lactone + H+ + NADPH | cytosol | - | ERR2230051.contigs.RAST.CDS.1538 | -
Ribokinase | ATP + D-ribose → ADP + H+ + alpha-D-Ribose 5-phosphate | cytosol | 2.7.1.15 | ERR2230051.contigs.RAST.CDS.1822 or ERR2230051.contigs.RAST.CDS.1279 or ERR2230051.contigs.RAST.CDS.225 | -
Phosphoribosylpyrophosphate Synthetase | ATP + alpha-D-Ribose 5-phosphate ⇌ AMP + H+ + 5-Phospho-alpha-D-ribose 1-diphosphate | cytosol | 2.7.6.1 | ERR2230051.contigs.RAST.CDS.800 or ERR2230051.contigs.RAST.CDS.1522 | -
Xylulokinase | ATP + D-xylulose → ADP + H+ + D-xylulose 5-phosphate(2-) | cytosol | 2.7.1.17 | ERR2230051.contigs.RAST.CDS.1367 | -

Subsystem: Pentose phosphate pathway